One subsystem of AGORA2 Cutibacterium acnes HL110PA2, a genome-scale metabolic model of Cutibacterium acnes HL110PA2, version 2.01: 12 reactions and 20 genes.

1. 3-deoxy-D-arabino-heptulosonate 7-phosphate synthetase, EC 4.1.2.15
   D-Erythrose 4-phosphate + H2O + Phosphoenolpyruvate => 2-Dehydro-3-deoxy-D-arabino-heptonate 7-phosphate + phosphate  (cytosol)
   Genes: HMPREF9576_RS05280 and unknown genes

2. 3-dehydroquinate synthase, EC 4.2.3.4
   2-Dehydro-3-deoxy-D-arabino-heptonate 7-phosphate => 3-Dehydroquinate + phosphate  (cytosol)
   Genes: WP_002542114.1 or WP_002516868.1 or WP_002517435.1 or HMPREF9576_RS03135

3. 3-dehydroquinate dehydratase, irreversible, EC 4.2.1.10
   3-Dehydroquinate => 3-Dehydroshikimate + H2O  (cytosol)
   Genes: HMPREF9576_RS00885 or WP_002516132.1

4. shikimate dehydrogenase, EC 1.1.1.25
   3-Dehydroshikimate + H+ + NADPH <=> NADP+ + Shikimate  (cytosol)
   Genes: HMPREF9576_RS03150 or WP_002516773.1

5. shikimate kinase, EC 2.7.1.71
   ATP + Shikimate => ADP + H+ + Shikimate 5-phosphate  (cytosol)
   Genes: 765078.3.1755_1.peg

6. 3-phosphoshikimate 1-carboxyvinyltransferase, EC 2.5.1.19
   Phosphoenolpyruvate + Shikimate 5-phosphate <=> 5-O-(1-Carboxyvinyl)-3-phosphoshikimate + phosphate  (cytosol)
   Genes: 765078.3.1842_6.peg

7. chorismate synthase, EC 4.2.3.5
   5-O-(1-Carboxyvinyl)-3-phosphoshikimate => chorismate + phosphate  (cytosol)
   Genes: 765078.3.1754.peg

8. chorismate mutase, EC 5.4.99.5
   chorismate => Prephenate  (cytosol)
   Genes: 765078.3.2339_10.peg

9. L-arogenate:2-oxoglutarate aminotransferase, EC 2.6.1.57
   L-Arogenate + Oxaloacetate <=> L-aspartate + Prephenate  (cytosol)
   Genes: 765078.3.1429_21.peg or 765078.3.1430_21.peg or 765078.3.1725_20.peg or 765078.3.183_17.peg

10. prephenate dehydratase, EC 4.2.1.51
   H+ + Prephenate => CO2 + H2O + keto-phenylpyruvate  (cytosol)
   Genes: 765078.3.380_13.peg

11. Phenylalanine Transaminase, EC 2.6.1.1, 2.6.1.42, 2.6.1.5, 2.6.1.57, 2.6.1.58, 2.6.1.9
   2-Oxoglutarate + L-phenylalanine <=> L-glutamate + keto-phenylpyruvate  (cytosol)
   Genes: 765078.3.1429_21.peg or 765078.3.1430_21.peg or 765078.3.1725_20.peg or 765078.3.183_17.peg

12. L-Phenylalanine ammonia-lyase
   L-phenylalanine <=> trans-Cinnamate + Ammonium  (cytosol)
   Genes: HMPREF9576_RS08545 or WP_002518175.1

Subsystem: Phenylalanine metabolism